CoA synthesis in Streptococcus mutans N3209
Subsystem of AGORA2 Streptococcus mutans N3209, a genome-scale metabolic model of Streptococcus mutans N3209, version 2.01. It holds 10 reactions and 10 genes.

reaction | equation | compartment | EC | gene rule | PMID
2DHPL: 2 dehydropantoate formaldehyde lyase 3 methyl 2 oxobutanoate forming | 2-Dehydropantoate ⇌ 3-methyl-2-oxobutanoate + formaldehyde | cytosol | - | SMU75_RS07365 | -
ACPS1: acyl-carrier protein synthase | apoprotein + CoA → acyl carrier protein + H+ + adenosine 3,5-bismonophosphate(4-) | cytosol | 2.7.8.7 | SMU75_RS01390 | -
DPRr: 2 dehydropantoate 2 reductase | 2-Dehydropantoate + H+ + NADPH ⇌ NADP+ + (R)-Pantoate | cytosol | 1.1.1.169 | SMU75_RS04380 or ilvC | -
PNTK: Pantothenate Kinase | ATP + (R)-Pantothenate → D-4-Phosphopantothenate + ADP + H+ | cytosol | 2.7.1.33 | 857125.3.65_7.peg | -
PPNCL3: Phosphopantothenate-Cysteine Ligase | D-4-Phosphopantothenate + ATP + L-cysteine → N-((R)-4-Phosphopantothenoyl)-L-cysteine + AMP + H+ + Diphosphate | cytosol | 6.3.2.-, 6.3.2.5 | SMU75_RS04065 | -
PPCDC: Phosphopantothenoylcysteine Decarboxylase | N-((R)-4-Phosphopantothenoyl)-L-cysteine + H+ → CO2 + Pantetheine 4-phosphate | cytosol | 4.1.1.36 | 857125.3.1066.peg | -
PTPAT: Phosphopantetheine Adenylyltransferase (Ec 2.7.7.3) | ATP + H+ + Pantetheine 4-phosphate → Dephospho-CoA + Diphosphate | cytosol | - | 857125.3.1417_15.peg | -
DPCOAK: Dephospho Coenzyme A Kinase | ATP + Dephospho-CoA → ADP + CoA + H+ | cytosol | 2.7.1.24 | 857125.3.270_12.peg | -
r0578: ATP:Pantothenate 4-Phosphotransferase | ATP + pantetheine ⇌ ADP + H+ + Pantetheine 4-phosphate | cytosol | 2.7.1.33 | 857125.3.65_7.peg | -
r0671: (R)-4-Phosphopantothenate:L-Cysteine Ligase Ec:6.3.2.5 | D-4-Phosphopantothenate + CTP + L-cysteine → N-((R)-4-Phosphopantothenoyl)-L-cysteine + CMP + H+ + Diphosphate | cytosol | 6.3.2.5 | 857125.3.1067.peg | -

Genes: SMU75_RS07365, SMU75_RS01390, 857125.3.270_12.peg, SMU75_RS04380, ilvC, 857125.3.65_7.peg, 857125.3.1066.peg, SMU75_RS04065, 857125.3.1417_15.peg, 857125.3.1067.peg